One subsystem of EMBL GEMs Mucispirillum schaedleri ASF457, a genome-scale metabolic model of Mucispirillum schaedleri ASF457: 12 reactions and 10 genes.
The model file names no subsystems; reactions are grouped by the subsystem or pathway that their identifiers have in BiGG, VMH, KEGG or MetaCyc, so a group may be only a fragment of its pathway.

reaction | equation | compartment | EC | gene rule | PMID
Aspartate kinase | L-Aspartate + ATP ⇌ 4-Phospho-L-aspartate + ADP | cytosol | 2.7.2.4 | WP_023276352.1 | -
Aspartate-semialdehyde dehydrogenase | L-Aspartate 4-semialdehyde + Nicotinamide adenine dinucleotide phosphate + Phosphate ⇌ 4-Phospho-L-aspartate + H+ + Nicotinamide adenine dinucleotide phosphate - reduced | cytosol | 1.2.1.11 | WP_023276345.1 | -
L-allo-threonine dehydrogenase | L-Allo-threonine + Nicotinamide adenine dinucleotide phosphate ⇌ L-2-Amino-3-oxobutanoate + H+ + Nicotinamide adenine dinucleotide phosphate - reduced | cytosol | 1.1.1.381 | WP_023276798.1 | -
Homoserine dehydrogenase (NADPH) | L-Homoserine + Nicotinamide adenine dinucleotide phosphate ⇌ L-Aspartate 4-semialdehyde + H+ + Nicotinamide adenine dinucleotide phosphate - reduced | cytosol | 1.1.1.3 | WP_023276354.1 | -
Dihydrodipicolinate synthase | L-Aspartate 4-semialdehyde + Pyruvate → 2,3-Dihydrodipicolinate + H+ + 2 H2O | cytosol | - | WP_023275015.1 | -
Dihydrodipicolinate reductase (NADPH) | 2,3-Dihydrodipicolinate + H+ + Nicotinamide adenine dinucleotide phosphate - reduced → Nicotinamide adenine dinucleotide phosphate + 2,3,4,5-Tetrahydrodipicolinate | cytosol | 1.3.1.26 | WP_023275014.1 | -
Tetrahydrodipicolinate succinylase | H2O + Succinyl-CoA + 2,3,4,5-Tetrahydrodipicolinate → Coenzyme A + N-Succinyl-2-L-amino-6-oxoheptanedioate | cytosol | 2.3.1.117 | - | -
Succinyldiaminopimelate transaminase | 2-Oxoglutarate + N-Succinyl-LL-2,6-diaminoheptanedioate ⇌ L-Glutamate + N-Succinyl-2-L-amino-6-oxoheptanedioate | cytosol | 2.6.1.17 | - | -
Succinyl-diaminopimelate desuccinylase | H2O + N-Succinyl-LL-2,6-diaminoheptanedioate → LL-2,6-Diaminoheptanedioate + Succinate | cytosol | 3.5.1.18 | WP_051350799.1 | -
Diaminopimelate epimerase | LL-2,6-Diaminoheptanedioate ⇌ Meso-2,6-Diaminoheptanedioate | cytosol | 5.1.1.7 | WP_023275016.1 | -
Diaminopimelate decarboxylase | Meso-2,6-Diaminoheptanedioate + H+ → CO2 + L-Lysine | cytosol | 4.1.1.20 | WP_023276114.1 | -
Threonine synthase | H2O + O-Phospho-L-homoserine → Phosphate + L-Threonine | cytosol | 4.2.3.1 | WP_023275595.1 | -

Subsystem: Threonine and Lysine Metabolism